AGORA2 Helicobacter pylori 2017: Glycolysis/gluconeogenesis
Organism: Helicobacter pylori 2017
20 reactions and 19 genes.
Reactions are grouped by the subsystem they have in other AGORA2 strains.

reaction | equation | compartment | EC | gene rule | PMID
alcohol dehydrogenase (ethanol) | Ethanol + NAD+ ⇌ Acetaldehyde + H+ + NADH | cytoplasm | 1.1.1.1, 1.1.1.71 | HP2017_RS05165 or HP2017_RS07225 or HP2017_RS05165 or HP2017_RS07225 | -
Enolase | D-Glycerate 2-phosphate ⇌ H2O + Phosphoenolpyruvate | cytoplasm | 4.2.1.11 | 985081.3.167_3.peg | -
Fructose-Bisphosphate Aldolase | D-Fructose 1,6-bisphosphate ⇌ Dihydroxyacetone phosphate + Glyceraldehyde 3-phosphate | cytoplasm | 4.1.2.13 | 985081.3.188_5.peg | -
Triose-Phosphate Isomerase | Dihydroxyacetone phosphate ⇌ Glyceraldehyde 3-phosphate | cytoplasm | 5.3.1.1 | 985081.3.207_45.peg | -
Glyceraldehyde-3-Phosphate Dehydrogenase | Glyceraldehyde 3-phosphate + NAD+ + phosphate ⇌ 3-Phospho-D-glyceroyl phosphate + H+ + NADH | cytoplasm | 1.2.1.12, 1.2.1.59 | 985081.3.1349_11.peg or 985081.3.931_11.peg | -
Diphosphoglyceromutase | 3-Phospho-D-glyceroyl phosphate ⇌ 2,3-bisphosphonato-D-glycerate(5-) + H+ | cytoplasm | 5.4.2.4 | HP2017_RS06050 | -
Phosphoglycerate Kinase | 3-Phospho-D-glycerate + ATP ⇌ 3-Phospho-D-glyceroyl phosphate + ADP | cytoplasm | 2.7.2.3 | 985081.3.1348_30.peg | -
Fructose-Bisphosphatase | D-Fructose 1,6-bisphosphate + H2O → D-Fructose 6-phosphate + phosphate | cytoplasm | 3.1.3.11 | 985081.3.1537_8.peg | -
beta-D-Glucose 6-phosphate ketol-isomerase | beta-D-glucose 6-phosphate ⇌ D-Fructose 6-phosphate | cytoplasm | 5.3.1.9 | HP2017_RS05485 or WP_000957620.1 | -
Glucose-6-Phosphate Isomerase | D-Glucose 6-phosphate ⇌ D-Fructose 6-phosphate | cytoplasm | 5.3.1.9 | 985081.3.1159_27.peg | -
Hexokinase (D-Glucose:ATP) | ATP + D-glucose → ADP + D-Glucose 6-phosphate + H+ | cytoplasm | 2.7.1.1, 2.7.1.2 | HP2017_RS05160 or WP_001126920.1 | -
alpha-D-Glucose 6-phosphate ketol-isomerase | D-Glucose 6-phosphate ⇌ beta-D-glucose 6-phosphate | cytoplasm | 5.3.1.9 | WP_000957620.1 or HP2017_RS05485 | -
Phosphoglucomutase | D-Glucose 1-phosphate ⇌ D-Glucose 6-phosphate | cytoplasm | 5.4.2.2, 5.4.2.5, 5.4.2.8 | HP2017_RS06050 | -
ATPD-glucose 6-phosphotransferase | ATP + beta D-glucose → ADP + beta-D-glucose 6-phosphate + H+ | cytoplasm | 2.7.1.1 | HP2017_RS05160 or WP_001126920.1 | -
Phosphofructokinase | ATP + D-Tagatose 6-phosphate → ADP + H+ + D-Tagatose 1,6-biphosphate | cytoplasm | 2.7.1.11 | WP_014536355.1 | -
Phosphoglycerate Mutase | D-Glycerate 2-phosphate ⇌ 3-Phospho-D-glycerate | cytoplasm | 5.4.2.1, 5.4.2.11, 5.4.2.12 | 985081.3.983_34.peg | -
phosphoenolpyruvate synthase | ATP + H2O + Pyruvate → AMP + 2 H+ + Phosphoenolpyruvate + phosphate | cytoplasm | 2.7.9.2 | HP2017_RS00625 or WP_001269165.1 | -
pyruvate dehydrogenase (lipoamide) | H+ + lipoamide + Pyruvate → S-Acetyldihydrolipoamide + CO2 | cytoplasm | 1.2.4.1 | - | -
pyruvate dehydrogenase (dihydrolipoamide) reversible | S-Acetyldihydrolipoamide + CoA ⇌ Acetyl-CoA + dihydrolipoamide | cytoplasm | 2.3.1.12 | - | -
pyruvate dehydrogenase (dihydrolipoamide dehydrogenase) | dihydrolipoamide + NAD+ → H+ + lipoamide + NADH | cytoplasm | 1.8.1.4 | - | -